1747.94 (emmamglass/PATHGENN): Metabolism of xenobiotics by cytochrome P450
Organism: Cutibacterium acnes
5 reactions and 5 genes.
The model file names no subsystems; reactions are grouped by the subsystem or pathway that their identifiers have in BiGG, VMH, KEGG or MetaCyc, so a group may be only a fragment of its pathway.
Identifiers like ngg:RG540_CH02840 are KEGG genes, often of other species, which seem to stand in for this genome's matching genes.

- Chloral hydrate + NADH + H+ <-> Trichloroethanol + H2O + NAD in the cytosol. Trichloroethanol:NAD+ oxidoreductase (EC 1.1.1.1), encoded by ngg:RG540_CH02840 or reh:H16_B1699 or msg:MSMEI_6651 or wei:EQG49_11970.
- 6-[2,3-Dihydroxy-1-(hydroxymethyl)propyl]-1,2-dihydro-7-hydroxy-9-methoxy-cyclopenta[c][1]benzopyran-3,4-dione -> 2 H+ + alpha-(1,2-Dihydroxyethyl)-1,2,3,4-tetrahydro-7-hydroxy-9-methoxy-3,4-dioxocyclopenta[c][1]benzopyran-6-acetaldehyde in the cytosol. R09415, encoded by mbj:KQ51_00727.
- alpha-(1,2-Dihydroxyethyl)-1,2,3,4-tetrahydro-7-hydroxy-9-methoxy-3,4-dioxocyclopenta[c][1]benzopyran-6-acetaldehyde -> 2 H+ + Aflatoxin B1 dialdehyde in the cytosol. R09413, encoded by mbj:KQ51_00727.
- 6-[2,3-Dihydroxy-1-(hydroxymethyl)propyl]-1,2-dihydro-7-hydroxy-9-methoxy-cyclopenta[c][1]benzopyran-3,4-dione -> 2 H+ + 1,2,3,4-Tetrahydro-alpha,7-dihydroxy-beta-(hydroxymethyl)-9-methoxy-3,4-dioxocyclopenta[c][1]benzopyran-6-propanal in the cytosol. R09414, encoded by mbj:KQ51_00727.
- 1,2,3,4-Tetrahydro-alpha,7-dihydroxy-beta-(hydroxymethyl)-9-methoxy-3,4-dioxocyclopenta[c][1]benzopyran-6-propanal -> Aflatoxin B1 dialdehyde + 2 H+ in the cytosol. R09412, encoded by mbj:KQ51_00727.